Calvin-Benson cycle, pentose phosphate pathway in Arabidopsis thaliana
Subsystem of Arnold2014_WT_cold_Loopless_100140 (HAHerrmann/FluxSamplingCol0Fum2), a genome-scale metabolic model of Arabidopsis thaliana. It holds 4 reactions and 6 genes.

reaction | equation | compartment | EC | gene rule | PMID
F6P transketolase | Glyceraldehyde 3-phosphate + Fructose 6-phosphate ⇌ Erythrose 4-phosphate + Xylulose 5-phosphate | chloroplast | 2.2.1.1 | 2*(AT3G60750 or AT2G45290) | -
S7P transketolase | Glyceraldehyde 3-phosphate + Sedoheptulose 7-phosphate ⇌ Xylulose 5-phosphate + Ribose 5-phosphate | chloroplast | 2.2.1.1 | 2*(AT3G60750 or AT2G45290) | -
R5P isomerase | Ribose 5-phosphate ⇌ Ribulose 5-phosphate | chloroplast | 5.3.1.6 | 2*(EMB3119 [AT3G04790]) | -
Ru5P epimerase | Xylulose 5-phosphate ⇌ Ribulose 5-phosphate | chloroplast | 5.1.3.1 | 8*(RPE [AT5G61410]) | -